One subsystem of EMBL GEMs Pirellula staleyi DSM 6068, a genome-scale metabolic model of Pirellula staleyi DSM 6068: 3 reactions and 2 genes.
The model file names no subsystems; reactions are grouped by the subsystem or pathway that their identifiers have in BiGG, VMH, KEGG or MetaCyc, so a group may be only a fragment of its pathway.

1. 2-oxoglutarate synthase (rev), EC 1.2.7.3
   2-Oxoglutarate + Coenzyme A + H+ + Oxidized ferredoxin -> CO2 + Succinyl-CoA + Reduced ferredoxin  (cytosol)

2. Pyruvate carboxylase, EC 6.4.1.1
   ATP + Bicarbonate + Pyruvate -> ADP + H+ + Oxaloacetate + Phosphate  (cytosol)
   Genes: WP_012911656.1

3. Pyruvate dehydrogenase (dihydrolipoamide dehydrogenase) reversible, EC 1.8.1.4
   Nicotinamide adenine dinucleotide + Dihydrolipoamide -> H+ + Nicotinamide adenine dinucleotide - reduced + Lipoamide  (cytosol)
   Genes: WP_012909203.1

Genes: WP_012911656.1, WP_012909203.1

Subsystem: TCA cycle